One subsystem of Model Exported from COBRA Toolbox (LucianaMartins26/DielModels), a genome-scale metabolic model of an organism or community that the file does not name: 7 reactions and 2 genes.
The model file names no subsystems; reactions are grouped by the subsystem or pathway that their identifiers have in BiGG, VMH, KEGG or MetaCyc, so a group may be only a fragment of its pathway.

1. 1,7-dimethylxanthine:oxygen oxidoreductase
   H2O + Oxygen + 1,7_Dimethylxanthine => Hydrogen peroxide + 1,7_Dimethyluric acid  (cytosol)
   Genes: 102596284

2. R07981
   2 H2O + Oxygen + 1,3,7_Trimethyluric acid <=> CO2 + Hydrogen peroxide + 3,6,8_Trimethylallantoin  (cytosol)
   Genes: 102581180

3. rxn07733
   1,7_Dimethylxanthine => 1_Methylxanthine  (cytosol)

4. 1-methylxanthine:oxygen oxidoreductase
   H2O + Oxygen + 1_Methylxanthine => Hydrogen peroxide + 1_Methyluric acid  (cytosol)
   Genes: 102596284

5. S-adenosyl-L-methionine:7-methylxanthine N3-methyltransferase
   S_Adenosyl_L_methionine + 7_Methylxanthine => S_Adenosyl_L_homocysteine + Theobromine  (cytosol)

6. 3,7-dimethylxanthine:oxygen oxidoreductase
   H2O + Oxygen + Theobromine => Hydrogen peroxide + 3,7_Dimethyluric acid  (cytosol)
   Genes: 102596284

7. 7-methylxanthine:oxygen oxidoreductase
   H2O + Oxygen + 7_Methylxanthine => Hydrogen peroxide + 7_Methyluric acid  (cytosol)
   Genes: 102596284

Genes: 102596284, 102581180

Subsystem: Caffeine metabolism